Taurine and hypotaurine metabolism in an organism or community that the file does not name
Subsystem of S77_minglc_871_04-11-2021 (andreas-wagner-uzh/community-assembly-2022), a genome-scale metabolic model of an organism or community that the file does not name. It holds 4 reactions.
The model file names no subsystems; reactions are grouped by the subsystem or pathway that their identifiers have in BiGG, VMH, KEGG or MetaCyc, so a group may be only a fragment of its pathway.

1. acetyl-phosphate:sulfite S-acetyltransferase (acyl-phosphate
   Phosphate + Sulfoacetaldehyde -> Sulfite + actp  (cytosol)

2. 3-Sulfoalanine carboxy-lyase
   L-Cysteate -> CO2 + taur  (cytosol)

3. 3-Sulfino-L-alanine carboxy-lyase
   3sala -> CO2 + Hypotaurine  (cytosol)

4. hypotaurine:NAD+ oxidoreductase
   H2O + NAD + Hypotaurine -> NADH + H+ + taur  (cytosol)